Cardiolipin Biosynthesis CL(18:2(9Z,12Z)/18:0/18:2(9Z,12Z)/18:0) (SMP0079511, PW080527)

Organism: Bos taurus
Category: Metabolic
Propagated by homology from PW030190

Reactions:
1. NADH + Dihydroxyacetone phosphate + Hydrogen Ion => NAD + Glycerol 3-phosphate; catalysed by Glycerol-3-phosphate dehydrogenase [NAD(+)], cytoplasmic (GPD1)
2. Linoleoyl-CoA + Glycerol 3-phosphate => Coenzyme A + LPA(18:2(9Z,12Z)/0:0); catalysed by Dihydroxyacetone phosphate acyltransferase (GNPAT)
3. Stearoyl-CoA + LPA(18:2(9Z,12Z)/0:0) => Coenzyme A + PA(18:2(9Z,12Z)/18:0); catalysed by 1-acyl-sn-glycerol-3-phosphate acyltransferase delta (AGPAT4)
4. Transport: PA(18:2(9Z,12Z)/18:0) [Mitochondrial Outer Membrane] => PA(18:2(9Z,12Z)/18:0) [Mitochondrial Inner Membrane]
5. Cytidine triphosphate + PA(18:2(9Z,12Z)/18:0) => CDP-DG(18:2(9Z,12Z)/18:0) + Pyrophosphate; catalysed by Phosphatidate cytidylyltransferase 2 (CDS2); EC 2.7.7.41
6. CDP-DG(18:2(9Z,12Z)/18:0) + Glycerol 3-phosphate => Cytidine monophosphate + PGP(18:2(9Z,12Z)/18:0); catalysed by CDP-diacylglycerol--glycerol-3-phosphate 3-phosphatidyltransferase, mitochondrial (PGS1); EC 2.7.8.5
7. Water + PGP(18:2(9Z,12Z)/18:0) => PG(18:2(9Z,12Z)/18:0) + Phosphate; catalysed by Protein tyrosine phosphatase, mitochondrial 1 (PTPMT1)
8. PG(18:2(9Z,12Z)/18:0) + CDP-DG(18:2(9Z,12Z)/18:0) => Cytidine monophosphate + CL(18:2(9Z,12Z)/18:0/18:2(9Z,12Z)/18:0); catalysed by CRLS1 protein (CRLS1)

Linked pathways:
Glycolysis via Dihydroxyacetone phosphate

Proteins:
Glycerol-3-phosphate dehydrogenase [NAD(+)], cytoplasmic (GPD1, Q5EA88); Phosphatidate cytidylyltransferase 2 (CDS2, A0JNC1); Dihydroxyacetone phosphate acyltransferase (GNPAT, A4IF87); CDP-diacylglycerol--glycerol-3-phosphate 3-phosphatidyltransferase, mitochondrial (PGS1, Q2KJ28); CRLS1 protein (CRLS1, A5PJS7); Protein tyrosine phosphatase, mitochondrial 1 (PTPMT1, Q2NKZ7); 1-acyl-sn-glycerol-3-phosphate acyltransferase delta (AGPAT4, Q5E9R2)

Metabolites:
CDP-DG(18:2(9Z,12Z)/18:0); CL(18:2(9Z,12Z)/18:0/18:2(9Z,12Z)/18:0); Coenzyme A; Cytidine monophosphate; Cytidine triphosphate; Dihydroxyacetone phosphate; Glycerol 3-phosphate; Hydrogen Ion; LPA(18:2(9Z,12Z)/0:0); Linoleoyl-CoA; NAD; NADH; PA(18:2(9Z,12Z)/18:0); PG(18:2(9Z,12Z)/18:0); PGP(18:2(9Z,12Z)/18:0); Phosphate; Pyrophosphate; Stearoyl-CoA; Water

Summary:
Cardiolipin (CL) is an important component of the inner mitochondrial membrane where it constitutes about 20% of the total lipid composition. It is essential for the optimal function of numerous enzymes that are involved in mitochondrial energy metabolism. (Wikipedia) Cardiolipin biosynthesis occurs mainly in the mitochondria, but there also exists an alternative synthesis route for CDP-diacylglycerol that takes place in the endoplasmic reticulum. This second route may supplement this pathway. All membrane-localized enzymes are coloured dark green in the image. First, dihydroxyacetone phosphate (or glycerone phosphate) from glycolysis is used by the cytosolic enzyme glycerol-3-phosphate dehydrogenase [NAD(+)] to synthesize sn-glycerol 3-phosphate. Second, the mitochondrial outer membrane enzyme glycerol-3-phosphate acyltransferase esterifies an acyl-group to the sn-1 position of sn-glycerol 3-phosphate to form 1-acyl-sn-glycerol 3-phosphate (lysophosphatidic acid or LPA). Third, the enzyme 1-acyl-sn-glycerol-3-phosphate acyltransferase converts LPA into phosphatidic acid (PA or 1,2-diacyl-sn-glycerol 3-phosphate) by esterifying an acyl-group to the sn-2 position of the glycerol backbone. PA is then transferred to the inner mitochondrial membrane to continue cardiolipin synthesis. Fourth, magnesium-dependent phosphatidate cytidylyltransferase catalyzes the conversion of PA into CDP-diacylglycerol. Fifth, CDP-diacylglycerol--glycerol-3-phosphate 3-phosphatidyltransferase synthesizes phosphatidylglycerophosphate (PGP). Sixth, phosphatidylglycerophosphatase and protein-tyrosine phosphatase dephosphorylates PGP to form phosphatidylglycerol (PG). Last, cardiolipin synthase catalyzes the synthesis of cardiolipin by transferring a phosphatidyl group from a second CDP-diacylglycerol to PG. It requires a divalent metal cation cofactor.

References:
PMID 22409430